AGORA2 Streptococcus pneumoniae GA14688: Tetrahydrobiopterin metabolism
Organism: Streptococcus pneumoniae GA14688
3 reactions and 2 genes.

1. 6, 7-Dihydropteridine Reductase (DHPR), EC 1.5.1.34
   6,7-dihydrobiopterin + H+ + NADH -> NAD+ + 5,6,7,8-tetrahydrobiopterin  (cytosol)
   Genes: CN70_RS06180

2. GTP Cyclohydrolase I (GTPCI), EC 3.5.4.16
   GTP + H2O -> 7,8-dihydroneopterin 3-triphosphate(4-) + Formate + H+  (cytosol)
   Genes: 760777.3.284_1.peg

3. NADPH:6, 7-Dihydropteridine Oxidoreductase Ec:1.5.1.34 (r0398)
   6,7-dihydrobiopterin + H+ + NADPH -> NADP+ + 5,6,7,8-tetrahydrobiopterin  (cytosol)
   Genes: CN70_RS06180